Path2Models BMID000000142452: Biosynthesis of vancomycin group antibiotics
Organism: Paenibacillus mucilaginosus K02
1 reaction and 1 gene.
The model assigns no subsystems; reactions are grouped by the KEGG pathway of their KEGG reaction, so a group may be only a fragment of its pathway. Arrows are two-way because the pipeline did not curate directions.

- H2O + dTDP-4-dehydro-6-deoxy-alpha-D-glucose <=> dTDP-alpha-D-glucose in the intracellular. dTDPglucose 4,6-hydro-lyase (EC 4.2.1.46), encoded by B2K_02870.